Cysteine Metabolism in an organism or community that the file does not name
Subsystem of SRR9205838.asm1 (Gibbons-Lab/2021_microbiome_course_data), a genome-scale metabolic model of an organism or community that the file does not name. It holds 16 reactions and 25 genes.
The model file names no subsystems; reactions are grouped by the subsystem or pathway that their identifiers have in BiGG, VMH, KEGG or MetaCyc, so a group may be only a fragment of its pathway.

1. 3-sulfino-alanine transaminase (irreversible), EC 2.6.1.1
   3-Sulfino-L-alanine + 2-Oxoglutarate + H+ ⇌ 3-Sulfinopyruvate + L-Glutamate  (cytosol)
   Genes: k141_105_38 or k141_25_171

2. Alanyl aminopeptidase (cys-gly), EC 3.4.11.1, 3.4.11.2, 3.4.11.23, 3.4.13.-, 3.4.13.18
   Cys Gly + H2O → L-Cysteine + Glycine  (cytosol)
   Genes: k141_134_180 or k141_145_316 or k141_162_11 or k141_162_115 or (k141_34_125 and k141_60_179)

3. Cysteine Desulfhydrase, EC 4.4.1.1, 4.4.1.28, 4.4.1.8
   L-Cysteine + H2O → Hydrogen sulfide + Ammonium + Pyruvate  (cytosol)
   Genes: k141_101_113 or k141_113_103 or k141_60_625

4. Cysteine synthase, EC 2.5.1.47, 2.5.1.65
   O-Acetyl-L-serine + Hydrogen sulfide → Acetate + L-Cysteine + H+  (cytosol)
   Genes: k141_113_103 or k141_34_78 or k141_7_88

5. Cysteine transaminase, EC 2.6.1.1, 2.6.1.3
   2-Oxoglutarate + L-Cysteine → L-Glutamate + Mercaptopyruvate  (cytosol)
   Genes: k141_105_38 or k141_25_171

6. Cysteine synthase, EC 2.5.1.47, 2.5.1.65
   O-Acetyl-L-serine + Hydrogen sulfide → Acetate + L-Cysteine + H+  (cytosol)
   Genes: k141_7_88

7. ASPA2
   3-Sulfino-L-alanine + 2-Oxoglutarate + H+ → 3-Sulfinopyruvate + L-Glutamate  (cytosol)
   Genes: k141_25_171

8. Sulfate adenyltransferase, EC 2.7.7.4
   ATP + GTP + H2O + Sulfate → Adenosine 5'-phosphosulfate + GDP + Phosphate + Diphosphate  (cytosol)
   Genes: k141_105_105 and k141_105_106

9. Adenylyl-sulfate kinase, EC 2.7.1.25
   Adenosine 5'-phosphosulfate + ATP → ADP + H+ + 3'-Phosphoadenylyl sulfate  (cytosol)
   Genes: k141_105_104 or k141_105_106 or (k141_105_105 and k141_105_106)

10. Phosphoadenylyl-sulfate reductase (thioredoxin), EC 1.8.4.8
   3'-Phosphoadenylyl sulfate + Reduced thioredoxin → 2 H+ + Adenosine 3',5'-bisphosphate + Sulfite + Oxidized thioredoxin  (cytosol)
   Genes: k141_145_249 or k141_162_49 or k141_60_580

11. 3',5'-bisphosphate nucleotidase, EC 3.1.3.7, 3.1.3.97
   H2O + Adenosine 3',5'-bisphosphate → AMP + Phosphate  (cytosol)
   Genes: k141_105_102

12. Sulfite reductase (NADPH2), EC 1.8.1.2
   5 H+ + 3 Nicotinamide adenine dinucleotide phosphate - reduced + Sulfite → 3 H2O + Hydrogen sulfide + 3 Nicotinamide adenine dinucleotide phosphate  (cytosol)
   Genes: k141_145_405 or k141_7_108

13. Serine O-acetyltransferase, EC 2.3.1.30
   Acetyl-CoA + L-Serine ⇌ O-Acetyl-L-serine + Coenzyme A  (cytosol)
   Genes: k141_162_148 or k141_30_22

14. Cysteine synthase  Thiosulfate, EC 2.5.1.47, 2.5.1.49, 4.2.99.8
   O-Acetyl-L-serine + Reduced thioredoxin + Thiosulfate → Acetate + L-Cysteine + H+ + Sulfite + Oxidized thioredoxin  (cytosol)
   Genes: k141_113_103 or k141_7_88

15. O-acetyl-L-serine sulfhydrylase, EC 2.5.1.47
   O-Acetyl-L-serine + Thiosulfate → Acetate + S-Sulfo-L-cysteine  (cytosol)
   Genes: k141_134_100 or k141_7_88

16. S-sulfo-L-cysteine sulfite lyase
   2 Reduced glutathione + S-Sulfo-L-cysteine → L-Cysteine + Oxidized glutathione + H+ + Sulfite  (cytosol)